# Protein export - Alteromonas macleodii Black Sea 11
KEGG pathway amk03060
Organism: Alteromonas macleodii Black Sea 11 (Prokaryotes > Bacteria > other Gammaproteobacteria > Alteromonas)
The steps and any description are KEGG's general ones. This genome's genes are matched to them by orthology.
Class: Genetic Information Processing > Folding, sorting and degradation

Genes
  secY (AMBLS11_16365): preprotein translocase subunit SecY [K03076]
  AMBLS11_17060: Preprotein translocase subunit SecE [K03073]
  AMBLS11_08555: protein-export membrane protein secG [K03075]
  secD (AMBLS11_12970): preprotein translocase subunit SecD [K03072]
  AMBLS11_12965: protein-export membrane protein SecF [K03074]
  AMBLS11_03720: bifunctional preprotein translocase subunit SecD/SecF [K12257]
  yajC (AMBLS11_12975): preprotein translocase subunit YajC [K03210]
  AMBLS11_19015: inner membrane protein, 60 kDa [K03217]
  AMBLS11_14000: preprotein translocase subunit SecA [K03070; EC 7.4.2.8]
  AMBLS11_02165: preprotein translocase subunit SecB [K03071]
  AMBLS11_05905: signal recognition particle protein [K03106; EC 3.6.5.4]
  AMBLS11_16785: signal recognition particle GTPase [K03110]
  tatA (AMBLS11_02275): twin arginine translocase protein A [K03116]
  AMBLS11_02280: sec-independent translocase [K03117]
  AMBLS11_02285: Sec-independent periplasmic protein translocation protein TatC [K03118]
  AMBLS11_11895: signal peptidase I [K03100; EC 3.4.21.89]
  AMBLS11_12265: signal peptidase I [K03100; EC 3.4.21.89]
  lspA (AMBLS11_12655): lipoprotein signal peptidase [K03101; EC 3.4.23.36]
